# Cardiolipin Biosynthesis CL(a-13:0/a-17:0/i-18:0/i-17:0)[rac] (SMP0418969)

Organism: Mus musculus
Category: Metabolite Pathway / Metabolic

## Description
Cardiolipin (CL) is an important component of the inner mitochondrial membrane where it constitutes about 20% of the total lipid composition. It is essential for the optimal function of numerous enzymes that are involved in mitochondrial energy metabolism (Wikipedia). Cardiolipin biosynthesis occurs mainly in the mitochondria, but there also exists an alternative synthesis route for CDP-diacylglycerol that takes place in the endoplasmic reticulum. This second route may supplement this pathway. All membrane-localized enzymes are coloured dark green in the image. First, dihydroxyacetone phosphate (or glycerone phosphate) from glycolysis is used by the cytosolic enzyme glycerol-3-phosphate dehydrogenase [NAD(+)] to synthesize sn-glycerol 3-phosphate. Second, the mitochondrial outer membrane enzyme glycerol-3-phosphate acyltransferase esterifies an acyl-group to the sn-1 position of sn-glycerol 3-phosphate to form 1-acyl-sn-glycerol 3-phosphate (lysophosphatidic acid or LPA). Third, the enzyme 1-acyl-sn-glycerol-3-phosphate acyltransferase converts LPA into phosphatidic acid (PA or 1,2-diacyl-sn-glycerol 3-phosphate) by esterifying an acyl-group to the sn-2 position of the glycerol backbone. PA is then transferred to the inner mitochondrial membrane to continue cardiolipin synthesis. Fourth, magnesium-dependent phosphatidate cytidylyltransferase catalyzes the conversion of PA into CDP-diacylglycerol. Fifth, CDP-diacylglycerol--glycerol-3-phosphate 3-phosphatidyltransferase synthesizes phosphatidylglycerophosphate (PGP). Sixth, phosphatidylglycerophosphatase and protein-tyrosine phosphatase dephosphorylates PGP to form phosphatidylglycerol (PG). Last, cardiolipin synthase catalyzes the synthesis of cardiolipin by transferring a phosphatidyl group from a second CDP-diacylglycerol to PG. It requires a divalent metal cation cofactor.

## References
PMID 3027100, PMID 3755721, PMID 3015943, PMID 1721057, PMID 16682971, PMID 16141072